One subsystem of iTO977 (Fxe/biomodels), a genome-scale metabolic model of Saccharomyces cerevisiae S288C: 6 reactions and 5 genes.

1. acid phosphatase, extracellular (secreted)
   FMN_C17H21N4O9P => phosphate_H3O4P + riboflavin_C17H20N4O6  (extracellular)
   Genes: PHO5 [YBR093C]

2. FMN reductase
   FMN_C17H21N4O9P + NADP(+)_C21H28N7O17P3 => Reduced FMN_C17H23N4O9P + NADPH_C21H30N7O17P3  (cytoplasm)
   Genes: LOT6 [YLR011W]

3. FMN reductase
   NAD(+)_C21H27N7O14P2 + FMN_C17H21N4O9P => NADH_C21H29N7O14P2 + Reduced FMN_C17H23N4O9P  (cytoplasm)
   Genes: LOT6 [YLR011W]

4. 3,4-Dihydroxy-2-butanone-4-phosphate synthase
   D-ribulose 5-phosphate_C5H11O8P => formate_CH2O2 + 3,4-dihydroxy-2-butanone 4-phosphate_C4H9O6P  (cytoplasm)
   Genes: RIB3 [YDR487C]

5. riboflavin synthase
   3,4-dihydroxy-2-butanone 4-phosphate_C4H9O6P + 4-(1-D-Ribitylamino)-5-aminouracil_C9H16N4O6 => phosphate_H3O4P + 6,7-dimethyl-8-(1-D-ribityl)lumazine_C13H18N4O6  (cytoplasm)
   Genes: RIB4 [YOL143C]

6. 2,5-diamino-6-ribitylamino-4(3H)-pyrimidinone 5'-phosphate deaminase
   2,5-diamino-6-ribitylamino-4(3H)-pyrimidinone 5'-phosphate => 5-amino-6-(5'-phosphoribitylamino)uracil_C9H17N4O9P + NH3_H3N  (cytoplasm)
   Genes: RIB2 [YOL066C]

Genes: PHO5, LOT6, RIB4, RIB3, RIB2

Subsystem: Riboflavin Metabolism